Other in Saccharomyces cerevisiae S288C
Subsystem of RBA model of TFA model of The Consensus Genome-Scale Metabolic Model of Yeast (SchubertP/DeleteriousGenes), a genome-scale metabolic model of Saccharomyces cerevisiae S288C. It holds 3 reactions and 2 genes.

- NADP(+) + (S)-benzoin + rev efficiency r_4198_enzyme <-> H+ + NADPH + benzil + fwd efficiency r_4198_enzyme in the cytoplasm. Benzil reductase ((S)-benzoin forming) IRC24 (EC 1.1.1.320) (Increased recombination centers protein 24), encoded by IRC24 [YIR036C].
- H2O + Benzamide -> ammonium + Benzoate + flux forward coupling for R_r_4231 + fwd efficiency r_4231_enzyme in the cytoplasm. Acylamide aminohydrolase (EC 3.5.1.4), encoded by AMD2 [YDR242W].
- ammonium + Benzoate -> H2O + Benzamide + flux reverse coupling for R_r_4231 + rev efficiency r_4231_enzyme in the cytoplasm. Acylamide aminohydrolase (rev) (EC 3.5.1.4), encoded by AMD2 [YDR242W].

Genes: IRC24, AMD2